photorespiration in an organism or community that the file does not name
Subsystem of Model Exported from COBRA Toolbox (emilpaulitz/PCM), a genome-scale metabolic model of an organism or community that the file does not name. It holds 13 reactions and 8 genes.

- O2, oxygen + Ribulose 1,5-bisphosphate + 3 rubisco carboxylation/oxygenation constraint + 1.14905 prot_G00238 + 3.58774 prot_O03042 → 2 H+, proton + 3-Phosphoglycerate + 2-Phosphoglycolate in the chloroplast. RuBisCO (EC 4.1.1.39), encoded by ATTsu_0_1G59890 and AtCg00490.
- NADH + Oxaloacetate + H+, proton + 0.00214358 prot_G00916 → Malate + NAD+ in the chloroplast. (S)-malate:NAD+ oxidoreductase (reversible) (EC 1.1.1.37), encoded by ATTsu_0_3G43410.
- Malate + NAD+ + 0.0020638 prot_G00916 → NADH + Oxaloacetate + H+, proton in the chloroplast. (S)-malate:NAD+ oxidoreductase (EC 1.1.1.37), encoded by ATTsu_0_3G43410.
- H2O, water + 2-Phosphoglycolate + 0.0315963 prot_G01289 → Orthophosphate + Glycolate in the chloroplast. 2-phosphoglycolate phosphohydrolase (EC 3.1.3.18), encoded by ATTsu_0_5G36730.
- Glycolate [chloroplast] → Glycolate [cytosol] + photorespiration exchange constraint [chloroplast]. glycolate transporter, no gene assigned.
- Glycolate [cytosol] + photorespiration exchange constraint [chloroplast] → Glycolate [chloroplast]. glycolate transporter (reversible), no gene assigned.
- D-glycerate [cytosol] + photorespiration exchange constraint [chloroplast] + 0.447799 prot_standard [chloroplast] → Glycerate [chloroplast]. glycerate transporter (reversible), no gene assigned.
- Adenosine 5-triphosphate + Glycerate + 0.334758 prot_G00236 → Adenosine 5-diphosphate + H+, proton + 3-Phosphoglycerate in the chloroplast. GCEA kinase (EC 2.7.1.31), encoded by ATTsu_0_1G72530.
- Glycerate [chloroplast] + 0.447799 prot_standard [chloroplast] → D-glycerate [cytosol] + photorespiration exchange constraint [chloroplast]. glycerate transporter, no gene assigned.
- O2, oxygen + Ribulose 1,5-bisphosphate + 3 rubisco carboxylation/oxygenation constraint + 1.15244 prot_G01456 + 3.58774 prot_O03042 → 2 H+, proton + 3-Phosphoglycerate + 2-Phosphoglycolate in the chloroplast. RuBisCO (EC 4.1.1.39), encoded by ATTsu_0_5G38060 and AtCg00490.
- O2, oxygen + Ribulose 1,5-bisphosphate + 3 rubisco carboxylation/oxygenation constraint + 1.15257 prot_G01447 + 3.58774 prot_O03042 → 2 H+, proton + 3-Phosphoglycerate + 2-Phosphoglycolate in the chloroplast. RuBisCO (EC 4.1.1.39), encoded by ATTsu_0_5G38070 and AtCg00490.
- H2O, water + Glycine + 5,10-Methylenetetrahydrofolate + 2.68972 prot_G01146 → 5,6,7,8-Tetrahydrofolate + Serine in the chloroplast. 5,10-Methylenetetrahydrofolate:glycine hydroxymethyltransferase (EC 2.1.2.1), encoded by ATTsu_0_4G39770.
- 5,6,7,8-Tetrahydrofolate + Serine + 1.50264 prot_G01146 → H2O, water + Glycine + 5,10-Methylenetetrahydrofolate in the chloroplast. 5,10-Methylenetetrahydrofolate:glycine hydroxymethyltransferase (reversible) (EC 2.1.2.1), encoded by ATTsu_0_4G39770.

Genes: ATTsu_0_1G72530, ATTsu_0_3G43410, ATTsu_0_4G39770, ATTsu_0_5G36730, ATTsu_0_1G59890, AtCg00490, ATTsu_0_5G38060, ATTsu_0_5G38070